Alanine and aspartate metabolism in Escherichia coli 99 1781
Subsystem of AGORA2 Escherichia coli 99 1781, a genome-scale metabolic model of Escherichia coli 99 1781, version 2.01. It holds 14 reactions and 19 genes.

- L-alanine <-> D-alanine in the cytosol. Alanine Racemase (EC 5.1.1.1), encoded by 1005439.3.1679.peg or 1005439.3.5002.peg.
- 2 D-alanine + ATP -> ADP + D-Alanyl-D-alanine + H+ + phosphate in the cytosol. D-alanine--D-alanine ligase (EC 6.3.2.4), no gene assigned.
- D-alanine + FAD + H2O -> FADH2 + Ammonium + Pyruvate in the cytosol. D-Amino acid dehydrogenase (EC 1.4.99.1), encoded by BC65_RS16210 or WP_001266908.1.
- N-acetyl-L-aspartate(2-) + H2O -> Acetate + L-aspartate in the cytosol. N-Acetyl-L-Aspartate Amidohydrolase (EC 3.5.1.15), encoded by BC65_RS12870.
- L-aspartate + ATP + L-citrulline -> AMP + N(omega)-(L-Arginino)succinate + H+ + Diphosphate in the cytosol. Argininosuccinate Synthase (EC 6.3.4.5), encoded by 1005439.3.4123_23.peg.
- N(omega)-(L-Arginino)succinate <-> L-arginine + Fumarate in the cytosol. Argininosuccinate Lyase (EC 4.3.2.1), encoded by 1005439.3.1604_25.peg or 1005439.3.4906_26.peg.
- L-aspartate + ATP + L-glutamine + H2O -> AMP + L-asparagine + L-glutamate + H+ + Diphosphate in the cytosol. Asparagine Synthase (Glutamine-Hydrolysing) (EC 6.3.5.4), encoded by 1005439.3.905_11.peg.
- L-aspartate + ATP + Ammonium <-> ADP + L-asparagine + H+ + phosphate in the cytosol. L Aspartate ammonia ligase ADP forming, encoded by BC65_RS06100.
- L-asparagine + H+ + Hydroxylamine <-> L-Aspartylhydroxamate + Ammonium in the cytosol. L-Asparagine:hydroxylamine gamma-aspartyltransferase, encoded by WP_000785835.1.
- L-asparagine + H2O -> L-aspartate + Ammonium in the cytosol. L-Asparagine Amidohydrolase / Cyanoamino Acid Metabolism / Nitrogen Metabolism Ec:3.5.1.1 Ec:3.5.1.38, encoded by 1005439.3.2410_16.peg or 1005439.3.3902_15.peg.
- L-aspartate + ATP + Ammonium -> AMP + L-asparagine + H+ + Diphosphate in the cytosol. asparagine synthetase (EC 6.3.1.1), encoded by 1005439.3.4683.peg.
- L-aspartate -> Fumarate + Ammonium in the cytosol. L-aspartase (EC 4.3.1.1), encoded by WP_000069437.1 or BC65_RS00640.
- 2-Oxoglutarate + L-aspartate <-> L-glutamate + Oxaloacetate in the cytosol. Aspartate Transaminase (EC 2.6.1.1), encoded by 1005439.3.1220.peg.
- threo-3-Hydroxy-L-aspartate <-> Ammonium + Oxaloacetate in the cytosol. threo-3-hydroxy-L-aspartate ammonia-lyase, encoded by BC65_RS19415 or WP_000695038.1.